AGORA2 Salmonella enterica subsp enterica serovar Enteritidis str 635290 58: CoA synthesis
Organism: Salmonella enterica subsp enterica serovar Enteritidis str 635290 58
12 reactions and 11 genes.

1. 3-methyl-2-oxobutanoate hydroxymethyltransferase (MOHMT), EC 2.1.2.11
   3-methyl-2-oxobutanoate + H2O + 5,10-Methylenetetrahydrofolate => 2-Dehydropantoate + 5,6,7,8-Tetrahydrofolate  (cytosol)
   Genes: 887067.3.2194.peg

2. 2-dehydropantoate 2-reductase (DPR), EC 1.1.1.169
   2-Dehydropantoate + H+ + NADPH => NADP+ + (R)-Pantoate  (cytosol)
   Genes: 887067.3.2821.peg or 887067.3.4384.peg

3. pantothenate synthase (PANTS), EC 6.3.2.1
   beta-alanine + ATP + (R)-Pantoate => AMP + H+ + (R)-Pantothenate + Diphosphate  (cytosol)
   Genes: 887067.3.2193.peg

4. Pantothenate Kinase (PNTK), EC 2.7.1.33
   ATP + (R)-Pantothenate => D-4-Phosphopantothenate + ADP + H+  (cytosol)
   Genes: 887067.3.1454_7.peg

5. Phosphopantothenate-Cysteine Ligase (PPNCL3), EC 6.3.2.-, 6.3.2.5
   D-4-Phosphopantothenate + ATP + L-cysteine => N-((R)-4-Phosphopantothenoyl)-L-cysteine + AMP + H+ + Diphosphate  (cytosol)
   Genes: SEEE9058_RS41750

6. Phosphopantothenoylcysteine Decarboxylase (PPCDC), EC 4.1.1.36
   N-((R)-4-Phosphopantothenoyl)-L-cysteine + H+ => CO2 + Pantetheine 4-phosphate  (cytosol)
   Genes: 887067.3.3790.peg

7. Phosphopantetheine Adenylyltransferase (Ec 2.7.7.3) (PTPAT)
   ATP + H+ + Pantetheine 4-phosphate => Dephospho-CoA + Diphosphate  (cytosol)
   Genes: 887067.3.3795_15.peg

8. Dephospho Coenzyme A Kinase (DPCOAK), EC 2.7.1.24
   ATP + Dephospho-CoA => ADP + CoA + H+  (cytosol)
   Genes: 887067.3.2147_12.peg

9. ATP:Pantothenate 4-Phosphotransferase (r0578), EC 2.7.1.33
   ATP + pantetheine <=> ADP + H+ + Pantetheine 4-phosphate  (cytosol)
   Genes: 887067.3.1454_7.peg

10. (R)-4-Phosphopantothenate:L-Cysteine Ligase Ec:6.3.2.5 (r0671)
   D-4-Phosphopantothenate + CTP + L-cysteine => N-((R)-4-Phosphopantothenoyl)-L-cysteine + CMP + H+ + Diphosphate  (cytosol)
   Genes: 887067.3.3790.peg

11. acyl-carrier protein synthase (ACPS1), EC 2.7.8.7
   apoprotein + CoA => acyl carrier protein + H+ + adenosine 3,5-bismonophosphate(4-)  (cytosol)
   Genes: SEEE9058_RS37260

12. [acyl-carrier-protein] phosphodiesterase (ACPpds), EC 3.1.4.14
   acyl carrier protein + H2O => apoprotein + H+ + Pantetheine 4-phosphate  (cytosol)
   Genes: SEEE9058_RS44370

Genes: SEEE9058_RS37260, SEEE9058_RS44370, 887067.3.2147_12.peg, 887067.3.2821.peg, 887067.3.4384.peg, 887067.3.2194.peg, 887067.3.2193.peg, 887067.3.1454_7.peg, 887067.3.3790.peg, SEEE9058_RS41750, 887067.3.3795_15.peg